Path2Models BMID000000140366: Biosynthesis of siderophore group nonribosomal peptides
Organism: Shewanella amazonensis (strain ATCC BAA-1098 / SB2B)
3 reactions and 4 genes.
The model assigns no subsystems; reactions are grouped by the KEGG pathway of their KEGG reaction, so a group may be only a fragment of its pathway. Arrows are two-way because the pipeline did not curate directions.

- chorismate(2-) <=> isochorismate(2-) in the intracellular. chorismate hydroxymutase (EC 5.4.4.2, 5.4.99.6), encoded by Sama_0130 or MetaCyc_GH0T_133_MONOMER. KEGG R01717.
- H2O + isochorismate(2-) <=> 2,3-dihydroxy-2,3-dihydrobenzoate + pyruvate in the intracellular. Isochorismate pyruvate-hydrolase (EC 3.3.2.1), encoded by MetaCyc_GH0T_679_MONOMER. KEGG R03037.
- H(+) + NADH(2-) + 2,3-dihydroxybenzoate <=> 2,3-dihydroxy-2,3-dihydrobenzoate + NAD(+) in the intracellular. 2,3-dihydro-2,3-dihydroxybenzoate:NAD+ oxidoreductase (EC 1.3.1.28), encoded by MetaCyc_GH0T_2057_MONOMER. KEGG R01505.